D-Glutamine and D-glutamate metabolism in Eggerthella lenta DSM 2243
Subsystem of KBase model GCF_000024265.1, a genome-scale metabolic model of Eggerthella lenta DSM 2243. It holds 3 reactions and 3 genes.
The model file names no subsystems; reactions are grouped by the subsystem or pathway that their identifiers have in BiGG, VMH, KEGG or MetaCyc, so a group may be only a fragment of its pathway.

reaction | equation | compartment | EC | gene rule | PMID
UDP-N-acetylmuramate:L-alanine ligase (ADP-forming) | ATP + L-Alanine + UDP-MurNAc → ADP + Phosphate + H+ + UDP-N-acetylmuramoyl-L-alanine | cytosol | 6.3.2.8 | ELEN_RS10515 | -
UDP-N-acetylmuramoyl-L-alanine:D-glutamate ligase(ADP-forming) | ATP + D-Glutamate + UDP-N-acetylmuramoyl-L-alanine → ADP + Phosphate + H+ + UDP-N-acetylmuramoyl-L-alanyl-D-glutamate | cytosol | 6.3.2.9 | ELEN_RS10530 | -
glutamate racemase | L-Glutamate ⇌ D-Glutamate | cytosol | 5.1.1.3 | ELEN_RS09805 | -

Genes: ELEN_RS10515, ELEN_RS10530, ELEN_RS09805